Pathway: Biosynthesis of unsaturated fatty acids - Pseudomonas sp. Stari2
KEGG pathway psdt01040
Organism: Pseudomonas sp. Stari2 (Prokaryotes > Bacteria > other Gammaproteobacteria > Pseudomonas)
Projected from a reference pathway through KEGG orthologs, so not all of it need apply to this organism.
Only part of this genome's gene assignments is listed here.
Class: Metabolism > Lipid metabolism

[Reactions]
* (6Z,9Z,12Z,15Z,18Z,21Z)-Tetracosahexaenoyl-CoA => (2E,6Z,9Z,12Z,15Z,18Z,21Z)-Tetracosaheptaenoyl-CoA. (6Z,9Z,12Z,15Z,18Z,21Z)-Tetracosahexaenoyl-CoA + Oxygen <=> (2E,6Z,9Z,12Z,15Z,18Z,21Z)-Tetracosaheptaenoyl-CoA + Hydrogen peroxide (R07934, EC 1.3.3.6). Catalysed by acyl-CoA oxidase: NH234_14700.
* (6Z,9Z,12Z,15Z,18Z)-Tetracosapentaenoyl-CoA => (2E,6Z,9Z,12Z,15Z,18Z)-Tetracosahexaenoyl-CoA. (6Z,9Z,12Z,15Z,18Z)-Tetracosapentaenoyl-CoA + Oxygen <=> (2E,6Z,9Z,12Z,15Z,18Z)-Tetracosahexaenoyl-CoA + Hydrogen peroxide (R07950, EC 1.3.3.6). Catalysed by acyl-CoA oxidase: NH234_14700.
* Palmitoyl-CoA => Hexadecanoic acid. Palmitoyl-CoA + H2O <=> CoA + Hexadecanoic acid (R01274, EC 3.1.2.20). Catalysed by acyl-CoA thioesterase II: tesB (NH234_25945).
